A KEGG organism pathway
Organism: Pseudomonas pergaminensis (Prokaryotes > Bacteria > other Gammaproteobacteria > Pseudomonas)
The steps and any description are KEGG's general ones. This genome's genes are matched to them by orthology.
Only part of this genome's gene assignments is listed here.

Reaction sequence 1
1. Pyruvate => (S)-2-Acetolactate. (S)-2-Acetolactate + CO2 <=> 2 Pyruvate (R00226, EC 2.2.1.6). Catalysed by acetolactate synthase I/III small subunit: ilvN (KUA23_25485).
2. (S)-2-Acetolactate <=> 3-Hydroxy-3-methyl-2-oxobutanoic acid (R05071, EC 1.1.1.86). Catalysed by ketol-acid reductoisomerase: ilvC (KUA23_25480).
3. 3-Hydroxy-3-methyl-2-oxobutanoic acid => (R)-2,3-Dihydroxy-3-methylbutanoate. (R)-2,3-Dihydroxy-3-methylbutanoate + NADP+ <=> 3-Hydroxy-3-methyl-2-oxobutanoic acid + NADPH + H+ (R04440, EC 1.1.1.86). Catalysed by ketol-acid reductoisomerase: ilvC.
Alternative to steps 2-3: (S)-2-Acetolactate => (R)-2,3-Dihydroxy-3-methylbutanoate. (R)-2,3-Dihydroxy-3-methylbutanoate + NADP+ <=> (S)-2-Acetolactate + NADPH + H+ (R04439, EC 1.1.1.86). Catalysed by ketol-acid reductoisomerase: ilvC.
4. (R)-2,3-Dihydroxy-3-methylbutanoate => 3-Methyl-2-oxobutanoic acid. (R)-2,3-Dihydroxy-3-methylbutanoate <=> 3-Methyl-2-oxobutanoic acid + H2O (R04441, EC 4.2.1.9). Catalysed by dihydroxy-acid dehydratase: ilvD (KUA23_28355).
5. 3-Methyl-2-oxobutanoic acid <=> L-Valine. L-Valine + 2-Oxoglutarate <=> 3-Methyl-2-oxobutanoic acid + L-Glutamate (R01214, EC 2.6.1.42). Catalysed by branched-chain amino acid aminotransferase: KUA23_19595.
6. New starting compound: 2-Oxobutanoate => (S)-2-Aceto-2-hydroxybutanoate. Pyruvate + 2-Oxobutanoate <=> (S)-2-Aceto-2-hydroxybutanoate + CO2 (R08648, EC 2.2.1.6). Catalysed by acetolactate synthase I/III small subunit: ilvN.
7. (S)-2-Aceto-2-hydroxybutanoate <=> (R)-3-Hydroxy-3-methyl-2-oxopentanoate (R05069, EC 1.1.1.86). Catalysed by ketol-acid reductoisomerase: ilvC.
8. (R)-3-Hydroxy-3-methyl-2-oxopentanoate => (R)-2,3-Dihydroxy-3-methylpentanoate. (R)-2,3-Dihydroxy-3-methylpentanoate + NADP+ <=> (R)-3-Hydroxy-3-methyl-2-oxopentanoate + NADPH + H+ (R05068, EC 1.1.1.86). Catalysed by ketol-acid reductoisomerase: ilvC.
9. (R)-2,3-Dihydroxy-3-methylpentanoate => (S)-3-Methyl-2-oxopentanoic acid. (R)-2,3-Dihydroxy-3-methylpentanoate <=> (S)-3-Methyl-2-oxopentanoic acid + H2O (R05070, EC 4.2.1.9). Catalysed by dihydroxy-acid dehydratase: ilvD.
10. (S)-3-Methyl-2-oxopentanoic acid <=> L-Isoleucine. L-Isoleucine + 2-Oxoglutarate <=> (S)-3-Methyl-2-oxopentanoic acid + L-Glutamate (R02199, EC 2.6.1.42). Catalysed by branched-chain amino acid aminotransferase: KUA23_19595.

Reaction sequence 2
1. L-Aspartate => 4-Phospho-L-aspartate. ATP + L-Aspartate <=> ADP + 4-Phospho-L-aspartate (R00480, EC 2.7.2.4). Catalysed by aspartate kinase: KUA23_23220.
2. 4-Phospho-L-aspartate => L-Aspartate 4-semialdehyde. L-Aspartate 4-semialdehyde + Orthophosphate + NADP+ <=> 4-Phospho-L-aspartate + NADPH + H+ (R02291, EC 1.2.1.11). Catalysed by aspartate-semialdehyde dehydrogenase: asd (KUA23_20325).
3. L-Aspartate 4-semialdehyde => (2S,4S)-4-Hydroxy-2,3,4,5-tetrahydrodipicolinate. L-Aspartate 4-semialdehyde + Pyruvate <=> (2S,4S)-4-Hydroxy-2,3,4,5-tetrahydrodipicolinate + H2O (R10147, EC 4.3.3.7). Catalysed by 4-hydroxy-tetrahydrodipicolinate synthase: KUA23_07110.
4. (2S,4S)-4-Hydroxy-2,3,4,5-tetrahydrodipicolinate => 2,3,4,5-Tetrahydrodipicolinate. 2,3,4,5-Tetrahydrodipicolinate + NAD+ + H2O <=> (2S,4S)-4-Hydroxy-2,3,4,5-tetrahydrodipicolinate + NADH + H+ (R04198, EC 1.17.1.8). Catalysed by 4-hydroxy-tetrahydrodipicolinate reductase: dapB (KUA23_25735). Alternatively: 2,3,4,5-Tetrahydrodipicolinate + NADP+ + H2O <=> (2S,4S)-4-Hydroxy-2,3,4,5-tetrahydrodipicolinate + NADPH + H+ (R04199, EC 1.17.1.8). Catalysed by 4-hydroxy-tetrahydrodipicolinate reductase: dapB.
5. 2,3,4,5-Tetrahydrodipicolinate => N-Succinyl-2-L-amino-6-oxoheptanedioate. Succinyl-CoA + 2,3,4,5-Tetrahydrodipicolinate + H2O <=> CoA + N-Succinyl-2-L-amino-6-oxoheptanedioate (R04365, EC 2.3.1.117). Catalysed by 2,3,4,5-tetrahydropyridine-2,6-dicarboxylate N-succinyltransferase: dapD (KUA23_06390).
6. N-Succinyl-2-L-amino-6-oxoheptanedioate => N-Succinyl-LL-2,6-diaminoheptanedioate. N-Succinyl-LL-2,6-diaminoheptanedioate + 2-Oxoglutarate <=> N-Succinyl-2-L-amino-6-oxoheptanedioate + L-Glutamate (R04475, EC 2.6.1.17). Catalysed by acetylornithine/N-succinyldiaminopimelate aminotransferase: KUA23_08405, KUA23_27420; N-succinyldiaminopimelate aminotransferase: dapC (KUA23_06415).
7. N-Succinyl-LL-2,6-diaminoheptanedioate => LL-2,6-Diaminoheptanedioate. N-Succinyl-LL-2,6-diaminoheptanedioate + H2O <=> Succinate + LL-2,6-Diaminoheptanedioate (R02734, EC 3.5.1.18). Catalysed by succinyl-diaminopimelate desuccinylase: dapE (KUA23_06365).
8. LL-2,6-Diaminoheptanedioate <=> meso-2,6-Diaminoheptanedioate (R02735, EC 5.1.1.7). Catalysed by diaminopimelate epimerase: dapF (KUA23_29095).
9. meso-2,6-Diaminoheptanedioate => L-Lysine. meso-2,6-Diaminoheptanedioate <=> L-Lysine + CO2 (R00451, EC 4.1.1.20). Catalysed by diaminopimelate decarboxylase: lysA (KUA23_29090).

Reaction sequence 3 (genes listed for only part of it)
1. Phosphoenolpyruvate + D-Erythrose 4-phosphate => 2-Dehydro-3-deoxy-D-arabino-heptonate 7-phosphate. Phosphoenolpyruvate + D-Erythrose 4-phosphate + H2O <=> 2-Dehydro-3-deoxy-D-arabino-heptonate 7-phosphate + Orthophosphate (R01826, EC 2.5.1.54). Catalysed by 3-deoxy-7-phosphoheptulonate synthase: KUA23_08965, KUA23_18670, KUA23_18835.
2. 2-Dehydro-3-deoxy-D-arabino-heptonate 7-phosphate => 3-Dehydroquinate. 2-Dehydro-3-deoxy-D-arabino-heptonate 7-phosphate <=> 3-Dehydroquinate + Orthophosphate (R03083, EC 4.2.3.4). Catalysed by 3-dehydroquinate synthase: aroB (KUA23_02115).
3. 3-Dehydroquinate => 3-Dehydroshikimate. 3-Dehydroquinate <=> 3-Dehydroshikimate + H2O (R03084, EC 4.2.1.10). Catalysed by 3-dehydroquinate dehydratase II: KUA23_20745.
4. 3-Dehydroshikimate => Shikimate. Reaction R02413.
5. Shikimate => Shikimate 3-phosphate. ATP + Shikimate <=> ADP + Shikimate 3-phosphate (R02412, EC 2.7.1.71). Catalysed by shikimate kinase: aroK (KUA23_02110).
6. Shikimate 3-phosphate => 5-O-(1-Carboxyvinyl)-3-phosphoshikimate. Phosphoenolpyruvate + Shikimate 3-phosphate <=> Orthophosphate + 5-O-(1-Carboxyvinyl)-3-phosphoshikimate (R03460, EC 2.5.1.19). Catalysed by 3-phosphoshikimate 1-carboxyvinyltransferase: aroA (KUA23_13025).
7. 5-O-(1-Carboxyvinyl)-3-phosphoshikimate => Chorismate. 5-O-(1-Carboxyvinyl)-3-phosphoshikimate <=> Chorismate + Orthophosphate (R01714, EC 4.2.3.5). Catalysed by chorismate synthase: aroC (KUA23_21145).

Reaction sequence 4
1. L-Glutamate => N-Acetyl-L-glutamate. Acetyl-CoA + L-Glutamate <=> CoA + N-Acetyl-L-glutamate (R00259, EC 2.3.1.1). Catalysed by glutamate N-acetyltransferase / amino-acid N-acetyltransferase: argJ (KUA23_24205); amino-acid N-acetyltransferase: argA (KUA23_28685); N-acetylglutamate synthase: KUA23_17270.
2. N-Acetyl-L-glutamate => N-Acetyl-L-glutamate 5-phosphate. ATP + N-Acetyl-L-glutamate <=> ADP + N-Acetyl-L-glutamate 5-phosphate (R02649, EC 2.7.2.8). Catalysed by acetylglutamate kinase: argB (KUA23_29290).
3. N-Acetyl-L-glutamate 5-phosphate => N-Acetyl-L-glutamate 5-semialdehyde. N-Acetyl-L-glutamate 5-semialdehyde + Orthophosphate + NADP+ <=> N-Acetyl-L-glutamate 5-phosphate + NADPH + H+ (R03443, EC 1.2.1.38). Catalysed by N-acetyl-gamma-glutamyl-phosphate reductase: argC (KUA23_27125).
4. N-Acetyl-L-glutamate 5-semialdehyde => N-Acetylornithine. N-Acetylornithine + 2-Oxoglutarate <=> N-Acetyl-L-glutamate 5-semialdehyde + L-Glutamate (R02283, EC 2.6.1.11). Catalysed by acetylornithine/N-succinyldiaminopimelate aminotransferase: KUA23_08405, KUA23_27420.
5. N-Acetylornithine => L-Ornithine. N-Acetylornithine + H2O <=> Acetate + L-Ornithine (R00669, EC 3.5.1.16). Catalysed by acetylornithine deacetylase: argE (KUA23_17290), argE (KUA23_20705), argE (KUA23_28690). Alternatively: N-Acetylornithine + L-Glutamate <=> L-Ornithine + N-Acetyl-L-glutamate (R02282, EC 2.3.1.35). Catalysed by glutamate N-acetyltransferase / amino-acid N-acetyltransferase: argJ.

Reaction sequence 5
1. Glycerone phosphate <=> D-Glyceraldehyde 3-phosphate. D-Glyceraldehyde 3-phosphate <=> Glycerone phosphate (R01015, EC 5.3.1.1). Catalysed by triosephosphate isomerase (TIM): tpiA (KUA23_25685).
2. D-Glyceraldehyde 3-phosphate <=> 3-Phospho-D-glyceroyl phosphate. D-Glyceraldehyde 3-phosphate + Orthophosphate + NAD+ <=> 3-Phospho-D-glyceroyl phosphate + NADH + H+ (R01061, EC 1.2.1.12). Catalysed by glyceraldehyde 3-phosphate dehydrogenase (phosphorylating): KUA23_07935.
3. 3-Phospho-D-glyceroyl phosphate <=> 3-Phospho-D-glycerate. ATP + 3-Phospho-D-glycerate <=> ADP + 3-Phospho-D-glyceroyl phosphate (R01512, EC 2.7.2.3). Catalysed by phosphoglycerate kinase: KUA23_27915.
4. 3-Phospho-D-glycerate <=> 2-Phospho-D-glycerate. 2-Phospho-D-glycerate <=> 3-Phospho-D-glycerate (R01518, EC 5.4.2.12). Catalysed by 2,3-bisphosphoglycerate-independent phosphoglycerate mutase: gpmI (KUA23_01690).
5. 2-Phospho-D-glycerate <=> Phosphoenolpyruvate. 2-Phospho-D-glycerate <=> Phosphoenolpyruvate + H2O (R00658, EC 4.2.1.11). Catalysed by enolase 1/2/3: eno (KUA23_06530).
6. Phosphoenolpyruvate => Pyruvate. ATP + Pyruvate <=> ADP + Phosphoenolpyruvate (R00200, EC 2.7.1.40). Catalysed by pyruvate kinase: pyk (KUA23_09295), pyk (KUA23_24290).

Reaction sequence 6
1. L-Aspartate => 4-Phospho-L-aspartate. Reaction R00480 (KUA23_23220), as in step 1 of reaction sequence 2.
2. 4-Phospho-L-aspartate => L-Aspartate 4-semialdehyde. Reaction R02291 (asd), as in step 2 of reaction sequence 2.
3. L-Aspartate 4-semialdehyde => L-Homoserine. L-Homoserine + NAD+ <=> L-Aspartate 4-semialdehyde + NADH + H+ (R01773, EC 1.1.1.3). Catalysed by homoserine dehydrogenase: KUA23_24555. Alternatively: L-Homoserine + NADP+ <=> L-Aspartate 4-semialdehyde + NADPH + H+ (R01775, EC 1.1.1.3). Catalysed by homoserine dehydrogenase: KUA23_24555.
4. L-Homoserine => O-Phospho-L-homoserine. ATP + L-Homoserine <=> ADP + O-Phospho-L-homoserine (R01771, EC 2.7.1.39). Catalysed by phosphoserine / homoserine phosphotransferase: thrH (KUA23_22615); homoserine kinase type II: KUA23_00385.
5. O-Phospho-L-homoserine => L-Threonine. O-Phospho-L-homoserine + H2O <=> L-Threonine + Orthophosphate (R01466, EC 4.2.3.1). Catalysed by threonine synthase: thrC (KUA23_24550).

Reaction sequence 7 (genes listed for only part of it)
1. Chorismate => Anthranilate. Chorismate + Ammonia <=> Anthranilate + Pyruvate + H2O (R00985, EC 4.1.3.27). Catalysed by anthranilate synthase component I: trpE (KUA23_27190); anthranilate synthase component II: KUA23_27185. Alternatively: Chorismate + L-Glutamine <=> Anthranilate + Pyruvate + L-Glutamate (R00986, EC 4.1.3.27). Catalysed by anthranilate synthase component I: trpE; anthranilate synthase component II: KUA23_27185.
2. Anthranilate => N-(5-Phospho-D-ribosyl)anthranilate. N-(5-Phospho-D-ribosyl)anthranilate + Diphosphate <=> Anthranilate + 5-Phospho-alpha-D-ribose 1-diphosphate (R01073, EC 2.4.2.18). Catalysed by anthranilate phosphoribosyltransferase: trpD (KUA23_27180).
3. N-(5-Phospho-D-ribosyl)anthranilate => 1-(2-Carboxyphenylamino)-1-deoxy-D-ribulose 5-phosphate. Reaction R03509.
4. 1-(2-Carboxyphenylamino)-1-deoxy-D-ribulose 5-phosphate => Indoleglycerol phosphate. 1-(2-Carboxyphenylamino)-1-deoxy-D-ribulose 5-phosphate <=> Indoleglycerol phosphate + CO2 + H2O (R03508, EC 4.1.1.48). Catalysed by indole-3-glycerol phosphate synthase: trpC (KUA23_27175).
5. Indoleglycerol phosphate => L-Tryptophan. L-Serine + Indoleglycerol phosphate <=> L-Tryptophan + D-Glyceraldehyde 3-phosphate + H2O (R02722, EC 4.2.1.20). Catalysed by tryptophan synthase alpha chain: trpA (KUA23_00180); tryptophan synthase beta chain: trpB (KUA23_00185).

Reaction sequence 8 (genes listed for only part of it)
1. 5-Phospho-alpha-D-ribose 1-diphosphate => 1-(5-Phospho-D-ribosyl)-ATP. 1-(5-Phospho-D-ribosyl)-ATP + Diphosphate <=> ATP + 5-Phospho-alpha-D-ribose 1-diphosphate (R01071, EC 2.4.2.17). Catalysed by ATP phosphoribosyltransferase: hisG (KUA23_04710).
2. 1-(5-Phospho-D-ribosyl)-ATP => Phosphoribosyl-AMP. Reaction R04035.
3. Phosphoribosyl-AMP => 5-(5-Phospho-D-ribosylaminoformimino)-1-(5-phosphoribosyl)-imidazole-4-carboxamide. Phosphoribosyl-AMP + H2O <=> 5-(5-Phospho-D-ribosylaminoformimino)-1-(5-phosphoribosyl)-imidazole-4-carboxamide (R04037, EC 3.5.4.19). Catalysed by phosphoribosyl-AMP cyclohydrolase: hisI (KUA23_01940), hisI (KUA23_29825).
4. 5-(5-Phospho-D-ribosylaminoformimino)-1-(5-phosphoribosyl)-imidazole-4-carboxamide <=> N-(5'-Phospho-D-1'-ribulosylformimino)-5-amino-1-(5''-phospho-D-ribosyl)-4-imidazolecarboxamide (R04640, EC 5.3.1.16). Catalysed by phosphoribosylformimino-5-aminoimidazole carboxamide ribotide isomerase: hisA (KUA23_01660).
5. N-(5'-Phospho-D-1'-ribulosylformimino)-5-amino-1-(5''-phospho-D-ribosyl)-4-imidazolecarboxamide => D-erythro-1-(Imidazol-4-yl)glycerol 3-phosphate. N-(5'-Phospho-D-1'-ribulosylformimino)-5-amino-1-(5''-phospho-D-ribosyl)-4-imidazolecarboxamide + L-Glutamine <=> D-erythro-1-(Imidazol-4-yl)glycerol 3-phosphate + 1-(5'-Phosphoribosyl)-5-amino-4-imidazolecarboxamide + L-Glutamate (R04558, EC 4.3.2.10). Catalysed by imidazole glycerol-phosphate synthase subunit HisF: hisF (KUA23_01665); imidazole glycerol-phosphate synthase subunit HisH: hisH (KUA23_01650).
6. D-erythro-1-(Imidazol-4-yl)glycerol 3-phosphate => 3-(Imidazol-4-yl)-2-oxopropyl phosphate. D-erythro-1-(Imidazol-4-yl)glycerol 3-phosphate <=> 3-(Imidazol-4-yl)-2-oxopropyl phosphate + H2O (R03457, EC 4.2.1.19). Catalysed by imidazoleglycerol-phosphate dehydratase: hisB (KUA23_01645).
7. 3-(Imidazol-4-yl)-2-oxopropyl phosphate => L-Histidinol phosphate. Reaction R03243.
8. L-Histidinol phosphate => L-Histidinol. Reaction R03013.
9. L-Histidinol => L-Histidinal. L-Histidinol + NAD+ <=> L-Histidinal + NADH + H+ (R03012, EC 1.1.1.23). Catalysed by histidinol dehydrogenase: hisD (KUA23_04715).
10. L-Histidinal => L-Histidine. L-Histidinal + H2O + NAD+ <=> L-Histidine + NADH + H+ (R01163, EC 1.1.1.23). Catalysed by histidinol dehydrogenase: hisD.

Reaction sequence 9 (genes listed for only part of it)
1. D-Fructose 6-phosphate + D-Glyceraldehyde 3-phosphate <=> D-Erythrose 4-phosphate + D-Xylulose 5-phosphate (R01067, EC 2.2.1.1). Catalysed by transketolase: KUA23_17560.
2. D-Erythrose 4-phosphate + D-Fructose 6-phosphate <=> Sedoheptulose 7-phosphate + D-Glyceraldehyde 3-phosphate. Reaction R08575.
3. Sedoheptulose 7-phosphate + D-Glyceraldehyde 3-phosphate <=> D-Ribose 5-phosphate + D-Xylulose 5-phosphate (R01641, EC 2.2.1.1). Catalysed by transketolase: KUA23_17560.
4. D-Xylulose 5-phosphate <=> D-Ribulose 5-phosphate. D-Ribulose 5-phosphate <=> D-Xylulose 5-phosphate (R01529, EC 5.1.3.1). Catalysed by ribulose-phosphate 3-epimerase: rpe (KUA23_27200).
5. D-Ribulose 5-phosphate <=> D-Ribose 5-phosphate. D-Ribose 5-phosphate <=> D-Ribulose 5-phosphate (R01056, EC 5.3.1.6). Catalysed by ribose 5-phosphate isomerase A: rpiA (KUA23_28495); ribose 5-phosphate isomerase B: rpiB (KUA23_18455).

Reaction sequence 10
1. 3-Phospho-D-glycerate <=> 3-Phosphonooxypyruvate. 3-Phospho-D-glycerate + NAD+ <=> 3-Phosphonooxypyruvate + NADH + H+ (R01513, EC 1.1.1.95). Catalysed by D-3-phosphoglycerate dehydrogenase / 2-oxoglutarate reductase: serA (KUA23_28525).
2. 3-Phosphonooxypyruvate <=> O-Phospho-L-serine. O-Phospho-L-serine + 2-Oxoglutarate <=> 3-Phosphonooxypyruvate + L-Glutamate (R04173, EC 2.6.1.52). Catalysed by phosphoserine aminotransferase: serC (KUA23_08500).
3. O-Phospho-L-serine => L-Serine. O-Phospho-L-serine + H2O <=> L-Serine + Orthophosphate (R00582, EC 3.1.3.3). Catalysed by phosphoserine phosphatase: serB (KUA23_02580); phosphoserine / homoserine phosphotransferase: thrH.

Reaction sequence 11
1. Chorismate <=> Prephenate (R01715, EC 5.4.99.5). Catalysed by chorismate mutase / prephenate dehydratase: pheA (KUA23_08505).
2. Prephenate => Phenylpyruvate. Prephenate <=> Phenylpyruvate + H2O + CO2 (R01373, EC 4.2.1.51, 4.2.1.91). Catalysed by cyclohexadienyl dehydratase: KUA23_07660; chorismate mutase / prephenate dehydratase: pheA.
3. Phenylpyruvate => L-Phenylalanine. L-Phenylalanine + 2-Oxoglutarate <=> Phenylpyruvate + L-Glutamate (R00694, EC 2.6.1.1). Catalysed by aspartate aminotransferase: KUA23_21745.

Reaction sequence 12
1. Oxaloacetate + Acetyl-CoA => Citrate. Citrate + CoA <=> Acetyl-CoA + H2O + Oxaloacetate (R00351, EC 2.3.3.1, 2.3.3.5). Catalysed by citrate synthase: gltA (KUA23_09380); 2-methylcitrate synthase: prpC (KUA23_22575).
2. Citrate => Isocitrate. Citrate <=> cis-Aconitate + H2O (R01325, EC 4.2.1.3). Catalysed by aconitate hydratase 2 / 2-methylisocitrate dehydratase: acnB (KUA23_16580); aconitate hydratase A / 2-methylisocitrate dehydratase: acnA (KUA23_07815). Then: Isocitrate <=> cis-Aconitate + H2O (R01900, EC 4.2.1.3). Catalysed by aconitate hydratase 2 / 2-methylisocitrate dehydratase: acnB; aconitate hydratase A / 2-methylisocitrate dehydratase: acnA. Alternatively: Citrate <=> Isocitrate (R01324, EC 4.2.1.3). Catalysed by aconitate hydratase 2 / 2-methylisocitrate dehydratase: acnB; aconitate hydratase A / 2-methylisocitrate dehydratase: acnA.
3. Isocitrate => 2-Oxoglutarate. Isocitrate + NADP+ <=> Oxalosuccinate + NADPH + H+ (R01899, EC 1.1.1.42). Catalysed by isocitrate dehydrogenase: icd (KUA23_17970). Then: Oxalosuccinate <=> 2-Oxoglutarate + CO2 (R00268, EC 1.1.1.42). Catalysed by isocitrate dehydrogenase: icd. Alternatively: Isocitrate + NADP+ <=> 2-Oxoglutarate + CO2 + NADPH + H+ (R00267, EC 1.1.1.42). Catalysed by isocitrate dehydrogenase: icd.

Reaction sequence 13
1. L-Glutamate => L-Glutamyl 5-phosphate. ATP + L-Glutamate <=> ADP + L-Glutamyl 5-phosphate (R00239, EC 2.7.2.11). Catalysed by glutamate 5-kinase: proB (KUA23_25220).
2. L-Glutamyl 5-phosphate => L-Glutamate 5-semialdehyde. L-Glutamate 5-semialdehyde + Orthophosphate + NADP+ <=> L-Glutamyl 5-phosphate + NADPH + H+ (R03313, EC 1.2.1.41). Catalysed by glutamate-5-semialdehyde dehydrogenase: KUA23_26440.
3. L-Glutamate 5-semialdehyde => (S)-1-Pyrroline-5-carboxylate. L-Glutamate 5-semialdehyde <=> (S)-1-Pyrroline-5-carboxylate + H2O (R03314). Non-enzymatic.
4. (S)-1-Pyrroline-5-carboxylate => L-Proline. L-Proline + NADP+ <=> (S)-1-Pyrroline-5-carboxylate + NADPH + H+ (R01251, EC 1.5.1.2). Catalysed by pyrroline-5-carboxylate reductase: KUA23_16185, proC (KUA23_28195).

Reaction sequence 14
1. Carbamoyl phosphate + L-Ornithine => L-Citrulline. Carbamoyl phosphate + L-Ornithine <=> Orthophosphate + L-Citrulline (R01398, EC 2.1.3.3). Catalysed by ornithine carbamoyltransferase: argF (KUA23_05905), KUA23_24005.
2. L-Citrulline + L-Aspartate => N-(L-Arginino)succinate. ATP + L-Citrulline + L-Aspartate <=> AMP + Diphosphate + N-(L-Arginino)succinate (R01954, EC 6.3.4.5). Catalysed by argininosuccinate synthase: KUA23_05950.
3. N-(L-Arginino)succinate => L-Arginine + Fumarate. N-(L-Arginino)succinate <=> Fumarate + L-Arginine (R01086, EC 4.3.2.1). Catalysed by argininosuccinate lyase: argH (KUA23_23365), argH (KUA23_29045).

Reaction sequence 15
1. L-Serine => O-Acetyl-L-serine. L-Serine + Acetyl-CoA <=> O-Acetyl-L-serine + CoA (R00586, EC 2.3.1.30). Catalysed by serine O-acetyltransferase: cysE (KUA23_24870).
2. O-Acetyl-L-serine + Hydrogen sulfide => L-Cysteine. O-Acetyl-L-serine + Hydrogen sulfide <=> L-Cysteine + Acetate (R00897, EC 2.5.1.47). Catalysed by cysteine synthase: KUA23_22540.

Reaction sequence 16
1. L-Serine + L-Homocysteine => L-Cystathionine. L-Serine + L-Homocysteine <=> L-Cystathionine + H2O (R01290, EC 4.2.1.22). Catalysed by cystathionine beta-synthase: KUA23_16230.
2. L-Cystathionine => L-Cysteine. L-Cystathionine + H2O <=> L-Cysteine + Ammonia + 2-Oxobutanoate (R01001, EC 4.4.1.1). Catalysed by cystathionine gamma-lyase: KUA23_16235.

Reaction sequence 17 (genes listed for only part of it)
1. L-Aspartate => 4-Phospho-L-aspartate. Reaction R00480 (KUA23_23220), as in step 1 of reaction sequence 2.
2. 4-Phospho-L-aspartate => L-Aspartate 4-semialdehyde. Reaction R02291 (asd), as in step 2 of reaction sequence 2.
3. L-Aspartate 4-semialdehyde => L-Homoserine. Reaction R01773 (KUA23_24555), as in step 3 of reaction sequence 6. Alternatively: Reaction R01775 (KUA23_24555), as in step 3 of reaction sequence 6.
4. L-Homoserine => O-Succinyl-L-homoserine. Reaction R01777.
5. O-Succinyl-L-homoserine => L-Cystathionine. Reaction R03260.
6. From the product of step 3: L-Homoserine => O-Phospho-L-homoserine. Reaction R01771 (thrH, KUA23_00385), as in step 4 of reaction sequence 6.
7. O-Phospho-L-homoserine => L-Cystathionine. Reaction R13363.
8. L-Cystathionine => L-Homocysteine. L-Cystathionine + H2O <=> L-Homocysteine + Ammonia + Pyruvate (R01286, EC 4.4.1.13). Catalysed by cysteine-S-conjugate beta-lyase: metC (KUA23_14495).
9. L-Homocysteine => L-Methionine. 5-Methyltetrahydrofolate + L-Homocysteine <=> Tetrahydrofolate + L-Methionine (R00946, EC 2.1.1.13). Catalysed by 5-methyltetrahydrofolate--homocysteine methyltransferase: metH (KUA23_12460).

Reaction sequence 18 (genes listed for only part of it)
1. Pyruvate => (R)-2-Methylmalate. Reaction R07399.
2. (R)-2-Methylmalate => 2-Methylmaleate. (R)-2-Methylmalate <=> 2-Methylmaleate + H2O (R03896, EC 4.2.1.35). Catalysed by 3-isopropylmalate/(R)-2-methylmalate dehydratase large subunit: leuC (KUA23_09945), leuC (KUA23_20345); 3-isopropylmalate/(R)-2-methylmalate dehydratase small subunit: leuD (KUA23_09950), leuD (KUA23_20340).
3. 2-Methylmaleate => D-erythro-3-Methylmalate. 2-Methylmaleate + H2O <=> D-erythro-3-Methylmalate (R03898, EC 4.2.1.35). Catalysed by 3-isopropylmalate/(R)-2-methylmalate dehydratase large subunit: leuC; 3-isopropylmalate/(R)-2-methylmalate dehydratase small subunit: leuD.
4. D-erythro-3-Methylmalate => 2-Oxobutanoate. 2-Oxobutanoate + CO2 + NADH + H+ <=> D-erythro-3-Methylmalate + NAD+ (R00994, EC 1.1.1.85). Catalysed by 3-isopropylmalate dehydrogenase: leuB (KUA23_20330).

Further reactions
N-Acetyl-L-citrulline => L-Citrulline. N-Acetyl-L-citrulline + H2O <=> Acetate + L-Citrulline (R09107, EC 3.5.1.16). Catalysed by acetylornithine deacetylase: argE.
L-Threonine => 2-Oxobutanoate. L-Threonine <=> 2-Oxobutanoate + Ammonia (R00996, EC 4.3.1.19). Catalysed by threonine dehydratase: ilvA (KUA23_12830), ilvA (KUA23_28490).
L-Methionine => S-Adenosyl-L-methionine. Orthophosphate + Diphosphate + S-Adenosyl-L-methionine <=> ATP + L-Methionine + H2O (R00177, EC 2.5.1.6). Catalysed by S-adenosylmethionine synthetase: metK (KUA23_27935).
D-Fructose 1,6-bisphosphate <=> D-Glyceraldehyde 3-phosphate. D-Fructose 1,6-bisphosphate <=> Glycerone phosphate + D-Glyceraldehyde 3-phosphate (R01068, EC 4.1.2.13). Catalysed by fructose-bisphosphate aldolase, class II: fba (KUA23_27900).
3-(4-Hydroxyphenyl)pyruvate => L-Tyrosine. L-Tyrosine + 2-Oxoglutarate <=> 3-(4-Hydroxyphenyl)pyruvate + L-Glutamate (R00734, EC 2.6.1.1). Catalysed by aspartate aminotransferase: KUA23_21745.
L-Arogenate => L-Phenylalanine. L-Arogenate <=> L-Phenylalanine + H2O + CO2 (R00691, EC 4.2.1.51, 4.2.1.91). Catalysed by cyclohexadienyl dehydratase: KUA23_07660; chorismate mutase / prephenate dehydratase: pheA.
D-Ribose 5-phosphate => 5-Phospho-alpha-D-ribose 1-diphosphate. ATP + D-Ribose 5-phosphate <=> AMP + 5-Phospho-alpha-D-ribose 1-diphosphate (R01049, EC 2.7.6.1). Catalysed by ribose-phosphate pyrophosphokinase: KUA23_03875.
L-Aspartate 4-semialdehyde => L-2,4-Diaminobutanoate. L-Glutamate + L-Aspartate 4-semialdehyde <=> 2-Oxoglutarate + L-2,4-Diaminobutanoate (R06977, EC 2.6.1.76). Catalysed by diaminobutyrate-2-oxoglutarate transaminase: KUA23_21335.
Pyruvate => Oxaloacetate. ATP + Pyruvate + HCO3- <=> ADP + Orthophosphate + Oxaloacetate (R00344, EC 6.4.1.1). Catalysed by pyruvate carboxylase subunit A: KUA23_29715; pyruvate carboxylase subunit B: oadA (KUA23_29710).
3-Methyl-2-oxobutanoic acid => alpha-Isopropylmalate. alpha-Isopropylmalate + CoA <=> Acetyl-CoA + 3-Methyl-2-oxobutanoic acid + H2O (R01213, EC 2.3.3.13). Catalysed by 2-isopropylmalate synthase: leuA (KUA23_24770).
alpha-Isopropylmalate => (2R,3S)-3-Isopropylmalate. (2R,3S)-3-Isopropylmalate <=> alpha-Isopropylmalate (R10170, EC 4.2.1.33). Catalysed by 3-isopropylmalate/(R)-2-methylmalate dehydratase large subunit: leuC; 3-isopropylmalate/(R)-2-methylmalate dehydratase small subunit: leuD.
(2R,3S)-3-Isopropylmalate => 4-Methyl-2-oxopentanoate. (2R,3S)-3-Isopropylmalate + NAD+ <=> 4-Methyl-2-oxopentanoate + CO2 + NADH + H+ (R10052, EC 1.1.1.85). Catalysed by 3-isopropylmalate dehydrogenase: leuB.
L-Aspartate <=> Oxaloacetate. L-Aspartate + 2-Oxoglutarate <=> Oxaloacetate + L-Glutamate (R00355, EC 2.6.1.1). Catalysed by aspartate aminotransferase: KUA23_21745.
L-Aspartate => L-Asparagine. ATP + L-Aspartate + L-Glutamine + H2O <=> AMP + Diphosphate + L-Asparagine + L-Glutamate (R00578, EC 6.3.5.4). Catalysed by asparagine synthase (glutamine-hydrolysing): asnB (KUA23_11300), asnB (KUA23_18635), KUA23_21065.
L-Glutamate => L-Glutamine. ATP + L-Glutamate + Ammonia <=> ADP + Orthophosphate + L-Glutamine (R00253, EC 6.3.1.2). Catalysed by glutamine synthetase: glnA (KUA23_01735), KUA23_07665, KUA23_10785, KUA23_11980, KUA23_28620, KUA23_28625.
L-Glutamine => L-Glutamate. 2 L-Glutamate + NADP+ <=> L-Glutamine + 2-Oxoglutarate + NADPH + H+ (R00114, EC 1.4.1.13). Catalysed by glutamate synthase (NADPH) large chain: gltB (KUA23_02125); glutamate synthase (NADPH) small chain: KUA23_02130.
L-Threonine <=> Glycine. L-Threonine <=> Glycine + Acetaldehyde (R00751, EC 4.1.2.48). Catalysed by threonine aldolase: ltaE (KUA23_23230), KUA23_27665.
Glycine <=> L-Serine. 5,10-Methylenetetrahydrofolate + Glycine + H2O <=> Tetrahydrofolate + L-Serine (R00945, EC 2.1.2.1). Catalysed by glycine hydroxymethyltransferase: glyA (KUA23_25980), glyA (KUA23_27655).
L-Serine => Pyruvate. L-Serine <=> Pyruvate + Ammonia (R00220, EC 4.3.1.17, 4.3.1.19). Catalysed by L-serine dehydratase: KUA23_05395, KUA23_24035, KUA23_27770; threonine dehydratase: ilvA.
L-Ornithine => L-Proline. L-Ornithine <=> L-Proline + Ammonia (R00671, EC 4.3.1.12). Catalysed by ornithine cyclodeaminase: KUA23_19610.
2-Oxoglutarate <=> L-Glutamate. L-Alanine + 2-Oxoglutarate <=> Pyruvate + L-Glutamate (R00258, EC 2.6.1.2). Catalysed by alanine-synthesizing transaminase: KUA23_09000.
(S)-1-Pyrroline-5-carboxylate => L-Proline. L-Proline + NAD+ <=> (S)-1-Pyrroline-5-carboxylate + NADH + H+ (R01248, EC 1.5.1.2). Catalysed by pyrroline-5-carboxylate reductase: KUA23_16185, proC.
O-Phospho-L-serine => L-Cysteine. O-Phospho-L-serine + Hydrogen sulfide <=> L-Cysteine + Orthophosphate (R07274, EC 2.5.1.47). Catalysed by cysteine synthase: KUA23_22540.
L-Phenylalanine => L-Tyrosine. Tetrahydrobiopterin + L-Phenylalanine + Oxygen <=> Dihydrobiopterin + L-Tyrosine + H2O (R01795, EC 1.14.16.1). Catalysed by phenylalanine-4-hydroxylase: phhA (KUA23_21735).
O-Acetyl-L-serine => S-Sulfo-L-cysteine. O-Acetyl-L-serine + Thiosulfate <=> S-Sulfo-L-cysteine + Acetate (R03132, EC 2.5.1.144). Catalysed by S-sulfo-L-cysteine synthase (O-acetyl-L-serine-dependent): cysM (KUA23_21970).
L-Histidinol => L-Histidine. L-Histidinol + 2 NAD+ + H2O <=> L-Histidine + 2 NADH + 2 H+ (R01158, EC 1.1.1.23). Catalysed by histidinol dehydrogenase: hisD.
L-Leucine <=> 4-Methyl-2-oxopentanoate. L-Leucine + 2-Oxoglutarate <=> 4-Methyl-2-oxopentanoate + L-Glutamate (R01090, EC 2.6.1.42). Catalysed by branched-chain amino acid aminotransferase: KUA23_19595.

The pathway described above: Biosynthesis of amino acids - Pseudomonas pergaminensis
KEGG pathway ppeg01230
Class: Pathway map

Modules complete in this genome
Valine/isoleucine biosynthesis, pyruvate => valine / 2-oxobutanoate => isoleucine (M00019)
Serine biosynthesis, glycerate-3P => serine (M00020)
Cysteine biosynthesis, serine => cysteine (M00021)
Shikimate pathway, phosphoenolpyruvate + erythrose-4P => chorismate (M00022)
Tryptophan biosynthesis, chorismate => tryptophan (M00023)
Phenylalanine biosynthesis, chorismate => phenylpyruvate => phenylalanine (M00024)
Histidine biosynthesis, PRPP => histidine (M00026)
Ornithine biosynthesis, glutamate => ornithine (M00028)
Cysteine biosynthesis, homocysteine + serine => cysteine (M00338)
Citrate cycle, first carbon oxidation, oxaloacetate => 2-oxoglutarate (M00010)
Glycolysis, core module involving three-carbon compounds (M00002)
PRPP biosynthesis, ribose-5P => PRPP (M00005)
Pentose phosphate pathway, non-oxidative phase, fructose-6P => ribose-5P (M00007)
Proline biosynthesis, glutamate => proline (M00015)
Lysine biosynthesis, succinyl-DAP pathway, aspartate => lysine (M00016)
Threonine biosynthesis, aspartate => homoserine => threonine (M00018)
Isoleucine biosynthesis, threonine => 2-oxobutanoate => isoleucine (M00570)
Leucine biosynthesis, 2-oxoisovalerate => 2-oxoisocaproate (M00432)
Arginine biosynthesis, ornithine => arginine (M00844)
